One subsystem of YL31 (AGStecher/OMM12-Resource), a genome-scale metabolic model of Flavonifractor plautii: 21 reactions and 7 genes.

- 2 Acetyl-CoA ⇌ CoA + Acetoacetyl-CoA in the cytosol. Acetyl-CoA:acetyl-CoA C-acetyltransferase (EC 2.3.1.16, 2.3.1.9), encoded by QQR04640_1 or QQR05084_1 or QQR07186_1 or QQR07521_1 or QQR07540_1 or QQR07581_1.
- NAD + (S)-3-Hydroxybutyryl-CoA ⇌ H+ + NADH + Acetoacetyl-CoA in the cytosol. (S)-3-Hydroxybutanoyl-CoA:NAD+ oxidoreductase (EC 1.1.1.35), encoded by QQR04802_1.
- Acetyl-CoA + Butyryl-CoA ⇌ CoA + 3-Oxohexanoyl-CoA in the cytosol. butanoyl-CoA:acetyl-CoA C-butanoyltransferase (EC 2.3.1.9, 2.3.1.16), encoded by QQR04640_1 or QQR07186_1 or QQR07521_1 or QQR07581_1.
- NAD + (S)-Hydroxyhexanoyl-CoA ⇌ H+ + NADH + 3-Oxohexanoyl-CoA in the cytosol. (S)-Hydroxyhexanoyl-CoA:NAD+ oxidoreductase (EC 1.1.1.35), encoded by QQR04802_1.
- NAD + (S)-3-Hydroxyhexadecanoyl-CoA ⇌ H+ + NADH + 3-Oxopalmitoyl-CoA in the cytosol. (S)-3-Hydroxyhexadecanoyl-CoA:NAD+ oxidoreductase (EC 1.1.1.35), encoded by QQR04802_1.
- NAD + (S)-3-Hydroxydodecanoyl-CoA ⇌ H+ + NADH + 3-Oxododecanoyl-CoA in the cytosol. (S)-3-Hydroxydodecanoyl-CoA:NAD+ oxidoreductase (EC 1.1.1.35), encoded by QQR04802_1.
- NAD + (S)-Hydroxydecanoyl-CoA ⇌ H+ + NADH + 3-Oxodecanoyl-CoA in the cytosol. (S)-Hydroxydecanoyl-CoA:NAD+ oxidoreductase (EC 1.1.1.35), encoded by QQR04802_1.
- NAD + (S)-Hydroxyoctanoyl-CoA ⇌ H+ + NADH + 3-Oxooctanoyl-CoA in the cytosol. (S)-Hydroxyoctanoyl-CoA:NAD+ oxidoreductase (EC 1.1.1.35), encoded by QQR04802_1.
- NAD + 3alpha,7alpha,24-Trihydroxy-5beta-cholestanoyl-CoA ⇌ H+ + NADH + 3alpha,7alpha-Dihydroxy-5beta-24-oxocholestanoyl-CoA in the cytosol. 3alpha,7alpha,24-trihydroxy-5beta-cholestanoyl-CoA:NAD+ oxidoreductase (EC 1.1.1.35), encoded by QQR04802_1.
- NAD + 3alpha,7alpha,12alpha,24-Tetrahydroxy-5beta-cholestanoyl-CoA ⇌ H+ + NADH + 3alpha,7alpha,12alpha-Trihydroxy-5beta-24-oxocholestanoyl-CoA in the cytosol. 3alpha,7alpha,12alpha,24-tetrahydroxy-5beta-cholestanoyl-CoA:NAD+ oxidoreductase (EC 1.1.1.35), encoded by QQR04802_1.
- NAD + (24R,25R)-3alpha,7alpha,12alpha,24-Tetrahydroxy-5beta-cholestan-26- oyl-CoA ⇌ H+ + NADH + 3alpha,7alpha,12alpha-Trihydroxy-5beta-24-oxocholestanoyl-CoA in the cytosol. 3alpha,7alpha,12alpha,24-tetrahydroxy-5beta-cholestanoyl-CoA:NAD+ oxidoreductase (EC 1.1.1.35), encoded by QQR04802_1.
- NAD + (Hydroxymethylphenyl)succinyl-CoA ⇌ H+ + NADH + Benzoylsuccinyl-CoA in the cytosol. (3S)-3-Hydroxyacyl-CoA:NAD+ oxidoreductase (EC 1.1.1.35), encoded by QQR04802_1.
- H+ + NADH + 3-Oxoadipyl-CoA → NAD + (3S)-3-Hydroxyadipyl-CoA in the cytosol. (S)-3-hydroxyacyl-CoA:NAD+ oxidoreductase (EC 1.1.1.35), encoded by QQR04802_1.
- NAD + (S)-3-Hydroxyacyl-CoA ⇌ H+ + NADH + 3-Oxoacyl-CoA in the cytosol. (3S)-3-Hydroxyacyl-CoA:NAD+ oxidoreductase (EC 1.1.1.35), encoded by QQR04802_1.
- H+ + NADH + 3-Oxotetradecanoyl-CoA → NAD + (S)-3-Hydroxytetradecanoyl-CoA in the cytosol. (S)-3-Hydroxytetradecanoyl-CoA:NAD+ oxidoreductase (EC 1.1.1.35), encoded by QQR04802_1.
- NAD + 3-Hydroxy-OPC8-CoA ⇌ H+ + NADH + 3-Oxo-OPC8-CoA in the cytosol. rxn07680 (EC 1.1.1.35), encoded by QQR04802_1.
- NAD + 3-Hydroxy-OPC6-CoA ⇌ H+ + NADH + 3-Oxo-OPC6-CoA in the cytosol. rxn07684 (EC 1.1.1.35), encoded by QQR04802_1.
- NAD + 3-Hydroxy-OPC4-CoA ⇌ H+ + NADH + 3-Oxo-OPC4-CoA in the cytosol. rxn07688 (EC 1.1.1.35), encoded by QQR04802_1.
- NAD + 3-Hydroxy-5-methylhex-4-enoyl-CoA ⇌ H+ + NADH + 5-Methyl-3-oxo-4-hexenoyl-CoA in the cytosol. 3-hydroxy-5-methylhex-4-enoyl-CoA:NAD+ oxidoreductase (EC 1.1.1.35), encoded by QQR04802_1.
- NAD + (S)-3-Hydroxyoctadecanoyl-CoA → H+ + NADH + 3-Oxostearoyl-CoA in the cytosol. 3-hydroxyacyl-CoA dehydrogenase (3-oxooctadecanoyl-CoA) (EC 1.1.1.35), encoded by QQR04802_1.
- NAD + (2R)-3-hydroxy-2-methylpropanoate ⇌ H+ + NADH + (2S)-2-methyl-3-oxopropanoate in the cytosol. 3-Hydroxy-2-methylpropanoate:NAD+ oxidoreductase (EC 1.1.1.35), encoded by QQR04802_1.

Genes: QQR04640_1, QQR05084_1, QQR07186_1, QQR07521_1, QQR07540_1, QQR07581_1, QQR04802_1

Subsystem: methyl tert-butyl ether degradation